2702.171 (emmamglass/bacterialvaginosis_interactions): genome-scale metabolic model of Gardnerella vaginalis
File 2702.171.sbml in the GitHub repository emmamglass/bacterialvaginosis_interactions.

The model has 738 reactions, 772 metabolites and 366 genes. Metabolites by compartment: cytosol 675, extracellular 97.
The model file names no subsystems; reactions are grouped by the subsystem or pathway that their identifiers have in BiGG, VMH, KEGG or MetaCyc, so a group may be only a fragment of its pathway.

Subsystems (reactions, genes):
- Exchange and demand reactions: 98, 0
- Reactions with no subsystem: 90, 37
- Purine metabolism: 63, 52
- Transport: 62, 0
- Pyrimidine metabolism: 34, 33
- Fatty acid biosynthesis: 34, 6
- Cysteine and methionine metabolism: 18, 16
- Phenylalanine, tyrosine and tryptophan biosynthesis: 16, 14
- Glycolysis / Gluconeogenesis: 15, 22
- One carbon pool by folate: 14, 9
- Pentose phosphate pathway: 13, 17
- Nicotinate and nicotinamide metabolism: 12, 11
- Arginine and proline metabolism: 12, 10
- Folate biosynthesis: 11, 8
- Alanine, aspartate and glutamate metabolism: 11, 15
- Glycine, serine and threonine metabolism: 11, 12
- Starch and sucrose metabolism: 10, 15
- Pantothenate and CoA biosynthesis: 9, 6
- Terpenoid backbone biosynthesis: 9, 7
- Phenylalanine metabolism: 8, 12
- Glycerophospholipid metabolism: 8, 7
- Porphyrin and chlorophyll metabolism: 8, 8
- Peptidoglycan biosynthesis: 8, 6
- Thiamine metabolism: 7, 5
- Amino sugar and nucleotide sugar metabolism: 7, 6
- Drug metabolism - other enzymes: 6, 5
- Fructose and mannose metabolism: 5, 5
- Tyrosine metabolism: 5, 4
- Propanoate metabolism: 4, 4
- Selenocompound metabolism: 4, 11
- Lysine biosynthesis: 4, 7
- Sphingolipid metabolism: 4, 1
- Glycerolipid metabolism: 4, 6
- Pyruvate metabolism: 4, 4
- Valine, leucine and isoleucine degradation: 4, 3
- Riboflavin metabolism: 4, 3
- D-Glutamine and D-glutamate metabolism: 3, 3
- Taurine and hypotaurine metabolism: 3, 2
- Citrate cycle (TCA cycle): 3, 4
- Aminobenzoate degradation: 3, 3
- Galactose metabolism: 3, 5
- Carbon fixation in photosynthetic organisms: 3, 4
- Methane metabolism: 3, 3
- Cyanoamino acid metabolism: 3, 2
- Valine, leucine and isoleucine biosynthesis: 3, 3
- Vitamin B6 metabolism: 3, 2
- Streptomycin biosynthesis: 3, 3
- Nitrogen metabolism: 2, 5
- Chloroalkane and chloroalkene degradation: 2, 3
- molybdenum cofactor biosynthesis: 2, 3
- Ubiquinone and other terpenoid-quinone biosynthesis: 2, 3
- Tryptophan metabolism: 2, 3
- Glyoxylate and dicarboxylate metabolism: 2, 3
- D-Alanine metabolism: 2, 4
- Biotin metabolism: 2, 2
- Aminoacyl-tRNA biosynthesis: 2, 4
- Butanoate metabolism: 2, 2
- Fatty Acid Degradation: 2, 2
- Inositol phosphate metabolism: 2, 1
- Naphthalene degradation: 2, 1
- Glutathione metabolism: 2, 1
- Carotenoid biosynthesis: 2, 0
- hypotaurine degradation: 2, 0
- archaetidylserine and archaetidylethanolamine biosynthesis: 2, 0
- pyoverdine I biosynthesis: 2, 0
- Ascorbate and aldarate metabolism: 1, 4
- Histidine metabolism: 1, 1
- Steroid hormone biosynthesis: 1, 1
- Biosynthesis of ansamycins: 1, 2
- Phenylpropanoid biosynthesis: 1, 2
- cyanate degradation: 1, 1
- Butirosin and neomycin biosynthesis: 1, 1
- N-Glycan biosynthesis: 1, 2
- Sulfur metabolism: 1, 1
- Fatty acid elongation: 1, 1
- Styrene degradation: 1, 2
- superpathway of seleno-compound metabolism: 1, 2
- ribose phosphorylation: 1, 1
- Limonene and pinene degradation: 1, 1
- Caprolactam degradation: 1, 1
- glycerol degradation V: 1, 1
- Chlorocyclohexane and chlorobenzene degradation: 1, 1
- Glycosphingolipid biosynthesis - ganglio series: 1, 1
- Synthesis and degradation of ketone bodies: 1, 1
- enterobacterial common antigen biosynthesis: 1, 1
- Pentose and glucuronate interconversions: 1, 1
- fructoselysine and psicoselysine degradation: 1, 0
- pyruvate to cytochrome bo oxidase electron transfer: 1, 0
- poly(ribitol phosphate) wall teichoic acid biosynthesis I (B. subtilis): 1, 0
- L-methionine biosynthesis IV (archaea): 1, 0
- superpathway of phospholipid biosynthesis I (bacteria): 1, 0
- indole-3-acetate degradation: 1, 0
- L-proline biosynthesis II (from arginine): 1, 0
- glycogen degradation I: 1, 0
- superpathway of ergosterol biosynthesis I: 1, 0
- assimilatory sulfate reduction II: 1, 0
- 1,3-propanediol biosynthesis (engineered): 1, 0
- hydrogen production I: 1, 0

Biomass reaction Biomass Reaction: 0.4 Protein biosynthesis + 0.15 RNA transcription + 0.05 DNA replication + 0.05 Lipid + 0.2 Cell Wall polymer + 0.2 Cofactor Pool + 20 H2O + 20 ATP => Biomass + 20 ADP + 20 Phosphate